ZS_bin_21_pep (JianfengLiu1/Biohydrogen_GEMs_iMeta): Reactions with no subsystem
Organism: an organism or community that the file does not name
130 reactions and 2 genes.

reaction | equation | compartment | EC | gene rule | PMID
Acyl-CoA dehydrogenase (decanoyl-CoA) | Decanoyl-CoA (n-C10:0CoA) + Nicotinamide adenine dinucleotide -> Trans-Dec-2-enoyl-CoA + H+ + Nicotinamide adenine dinucleotide - reduced | cytosol | 1.3.99.3 | - | -
Anthranilate synthase (NH3) | Chorismate + Ammonia -> Anthranilate + H2O + Pyruvate | cytosol | - | - | -
CTP synthase (NH3) | ATP + Ammonia + UTP -> ADP + CTP + H+ + Phosphate | cytosol | - | ZS_bin_21_GM000559 | -
Biomass reaction | 0.000223 10-Formyltetrahydrofolate + 0.513689 L-Alanine + 0.000223 S-Adenosyl-L-methionine + 0.295792 L-Arginine + 0.241055 L-Asparagine + 0.241055 L-Aspartate + 54.1248 ATP + 0.005205 Calcium + 0.005205 Chloride + 0.000576 Coenzyme A + 0.0001 Co2+ + 0.133508 CTP + 0.000709 Copper + 0.09158 L-Cysteine + 0.026166 DATP + 0.027017 DCTP + 0.027017 DGTP + 0.026166 DTTP + 0.000223 Flavin adenine dinucleotide oxidized + 0.006715 Fe2+ + 0.007808 Iron (Fe3+) + 0.26316 L-Glutamine + 0.26316 L-Glutamate + 0.612638 Glycine + 0.215096 GTP + 48.6015 H2O + 0.094738 L-Histidine + 0.290529 L-Isoleucine + 0.195193 Potassium + 0.450531 L-Leucine + 0.343161 L-Lysine + 0.153686 L-Methionine + 0.008675 Magnesium + 0.000223 5,10-Methylenetetrahydrofolate + 0.000691 Manganese + 0.0001 Menaquinol 8 + 0.001831 Nicotinamide adenine dinucleotide + 0.000447 Nicotinamide adenine dinucleotide phosphate + 0.185265 L-Phenylalanine + 0.221055 L-Proline + 0.000223 Pyridoxal 5'-phosphate + 0.000223 Riboflavin C17H20N4O6 + 0.215792 L-Serine + 0.004338 Sulfate + 0.000223 5,6,7,8-Tetrahydrofolate + 0.000223 Thiamine diphosphate + 0.253687 L-Threonine + 0.056843 L-Tryptophan + 0.137896 L-Tyrosine + 0.1 Undecaprenyl-diphospho-N-acetylmuramoyl-(N-acetylglucosamine)-L-ala-D-glu-meso-2,6-diaminopimeloyl-D-ala-D-ala + 0.144104 UTP + 0.423162 L-Valine + 0.000341 Zinc -> 53.95 ADP + 53.95 H+ + 53.9457 Phosphate + 0.773903 Diphosphate | cytosol | - | - | -
1 4 dihydroxy 2 naphthoate octaprenyltransferase | 1,4-Dihydroxy-2-naphthoate + Nicotinamide adenine dinucleotide + All-trans-Octaprenyl diphosphate -> 2-Demethylmenaquinone 8 + CO2 + Nicotinamide adenine dinucleotide - reduced + Diphosphate | cytosol | - | ZS_bin_21_GM000965 | -
2-Dehydro-3-deoxy-D-gluconate exchange | 2-Dehydro-3-deoxy-D-gluconate <-> | extracellular space | - | - | -
3'-AMP exchange | 3 AMP <-> | extracellular space | - | - | -
3'-GMP exchange | Guanosine 3 phosphate <-> | extracellular space | - | - | -
3'-UMP exchange | 3 UMP <-> | extracellular space | - | - | -
4-Aminobutanoate exchange | 4-Aminobutanoate <-> | extracellular space | - | - | -
L-alanine-D-glutamate-meso-2,6-diaminoheptanedioate-D-alanine exchange | L-alanine-D-glutamate-meso-2,6-diaminoheptanedioate-D-alanine <-> | extracellular space | - | - | -
L-alanine-D-glutamate-meso-2,6-diaminoheptanedioate exchange | L-alanine-D-glutamate-meso-2,6-diaminoheptanedioate <-> | extracellular space | - | - | -
R  3 hydroxy cis myristol 7 en exchange | 3 hydroxy cis myristol 7 en <-> | extracellular space | - | - | -
EX_abg4_e | 4-aminobenzoate-glutamate <-> | extracellular space | - | - | -
L Arabinitol exchange | L Arabinitol <-> | extracellular space | - | - | -
L Arabinitol exchange | L Arabinitol <-> | extracellular space | - | - | -
Acetate exchange | Acetate <-> | extracellular space | - | - | -
Acetoacetate exchange | Acetoacetate <-> | extracellular space | - | - | -
Acetaldehyde exchange | Acetaldehyde <-> | extracellular space | - | - | -
Exchange of N-Acetyl-L-Glutamate | N-Acetyl-L-glutamate <-> | extracellular space | - | - | -
N-Acetylneuraminate exchange | N-Acetylneuraminate <-> | extracellular space | - | - | -
EX actn R LPAREN e RPAREN | R Acetoin <-> | extracellular space | - | - | -
Adenine exchange | Adenine <-> | extracellular space | - | - | -
Beta-Alanine exchange | Beta-Alanine <-> | extracellular space | - | - | -
L-Alanine exchange | L-Alanine <-> | extracellular space | - | - | -
D-Alanyl-D-alanine exchange | D-Alanyl-D-alanine <-> | extracellular space | - | - | -
L-Arabinose exchange | L-Arabinose <-> | extracellular space | - | - | -
L-Arginine exchange | L-Arginine <-> | extracellular space | - | - | -
L-Asparagine exchange | L-Asparagine <-> | extracellular space | - | - | -
L-Aspartate exchange | L-Aspartate <-> | extracellular space | - | - | -
Benzoate exchange | Benzoate <-> | extracellular space | - | - | -
Calcium exchange | Calcium <-> | extracellular space | 3.6.3.8 | - | -
Cys-Gly exchange | Cys Gly <-> | extracellular space | - | - | -
Chorismate exchange | Chorismate <-> | extracellular space | - | - | -
Citrate exchange | Citrate <-> | extracellular space | - | - | -
Chloride exchange | Chloride <-> | extracellular space | - | - | -
CO2 exchange | CO2 <-> | extracellular space | - | - | -
EX co LPAREN e RPAREN | Carbon monoxide <-> | extracellular space | - | - | -
Co2+ exchange | Co2+ <-> | extracellular space | - | - | -
Cu2+ exchange | Copper <-> | extracellular space | - | - | -
L-Cysteine exchange | L-Cysteine <-> | extracellular space | - | - | -
L Cystine exchange | L-Cystathionine <-> | extracellular space | - | - | -
Cytidine exchange | Cytidine <-> | extracellular space | - | - | -
Decanoate (n-C10:0) exchange | Decanoate (n-C10:0) <-> | extracellular space | - | - | -
Diacetyl exchange | Diacetyl <-> | extracellular space | - | - | -
Deoxy D Ribose exchange | Deoxyribose <-> | extracellular space | - | - | -
DTMP exchange | DTMP <-> | extracellular space | - | - | -
D-fructose 6-phosphate exchange | D-Fructose 6-phosphate <-> | extracellular space | - | - | -
Fe2+ exchange | Fe2+ <-> | extracellular space | - | - | -
Fe3+ exchange | Iron (Fe3+) <-> | extracellular space | - | - | -
Fe(III)dicitrate exchange | Fe(III)dicitrate <-> | extracellular space | - | - | -
Ferrypyoverdine  P putida KT2440 specific  exchange | Ferrypyoverdine P putida KT2440 specific <-> | extracellular space | - | - | -
EX fol LPAREN e RPAREN | Folate <-> | extracellular space | - | - | -
Sn-Glycero-3-phosphoethanolamine exchange | Sn-Glycero-3-phosphoethanolamine <-> | extracellular space | - | - | -
D-Galactose exchange | D-Galactose <-> | extracellular space | - | - | -
Glycolaldehyde exchange | Glycolaldehyde <-> | extracellular space | - | - | -
D-Glucose exchange | D-Glucose <-> | extracellular space | - | - | -
EX_glc__aD_e | Alpha D-glucose <-> | extracellular space | - | - | -
L-Glutamine exchange | L-Glutamine <-> | extracellular space | - | - | -
L-Glutamate exchange | L-Glutamate <-> | extracellular space | - | - | -
Glycine exchange | Glycine <-> | extracellular space | - | - | -
D-Glyceraldehyde exchange | D-Glyceraldehyde <-> | extracellular space | - | - | -
Glycine betaine exchange | Glycine betaine <-> | extracellular space | - | - | -
Glycerol 3-phosphate exchange | Glycerol 3-phosphate <-> | extracellular space | - | - | -
Reduced glutathione exchange | Reduced glutathione <-> | extracellular space | - | - | -
Guanine exchange | Guanine <-> | extracellular space | - | - | -
Hydrogen peroxide exchange | Hydrogen peroxide <-> | extracellular space | - | - | -
H2O exchange | H2O <-> | extracellular space | - | - | -
Hydrogen sulfide exchange | Hydrogen sulfide <-> | extracellular space | - | - | -
H+ exchange | H+ <-> | extracellular space | - | - | -
EX_ham_e | Hydroxylamine <-> | extracellular space | - | - | -
L-Histidine exchange | L-Histidine <-> | extracellular space | - | - | -
Hexanoate (n-C6:0) exchange | Hexanoate (n-C6:0) <-> | extracellular space | - | - | -
Hypoxanthine exchange | Hypoxanthine <-> | extracellular space | - | - | -
L-Isoleucine exchange | L-Isoleucine <-> | extracellular space | - | - | -
EX_ival_e | Isovalerate <-> | extracellular space | - | - | -
K+ exchange | Potassium <-> | extracellular space | - | - | -
L-Lactate exchange | L-Lactate <-> | extracellular space | - | - | -
L-Leucine exchange | L-Leucine <-> | extracellular space | - | - | -
Lipoate exchange | Lipoate <-> | extracellular space | - | - | -
L-Lysine exchange | L-Lysine <-> | extracellular space | - | - | -
L-Malate exchange | L-Malate <-> | extracellular space | - | - | -
Maltose exchange | Maltose <-> | extracellular space | - | - | -
EX malthp LPAREN e RPAREN | Maltoheptaose <-> | extracellular space | - | - | -
Maltohexaose exchange | Maltohexaose <-> | extracellular space | - | - | -
Maltotriose exchange | Maltotriose <-> | extracellular space | - | - | -
Melibiose exchange | Melibiose <-> | extracellular space | - | - | -
Methanol exchange | Methanol <-> | extracellular space | - | - | -
D-Methionine exchange | D-Methionine <-> | extracellular space | - | - | -
L-Methionine exchange | L-Methionine <-> | extracellular space | - | - | -
L Methionine S oxide exchange | L Methionine S oxide <-> | extracellular space | - | - | -
Mg exchange | Magnesium <-> | extracellular space | - | - | -
Mn2+ exchange | Manganese <-> | extracellular space | - | - | -
Ammonia exchange | Ammonium <-> | extracellular space | - | - | -
NMN exchange | NMN <-> | extracellular space | - | - | -
O2 exchange | O2 <-> | extracellular space | - | - | -
Octadecenoate (n-C18:1) exchange | Octadecenoate (n-C18:1) <-> | extracellular space | - | - | -
Octanoate (n-C8:0) exchange | Octanoate (n-C8:0) <-> | extracellular space | - | - | -
L-Phenylalanine exchange | L-Phenylalanine <-> | extracellular space | - | - | -
Phosphate exchange | Phosphate <-> | extracellular space | - | - | -
Propanoyl phosphate exchange | Propanoyl phosphate <-> | extracellular space | - | - | -
L-Proline exchange | L-Proline <-> | extracellular space | - | - | -
O-Phospho-L-serine exchange | O-Phospho-L-serine <-> | extracellular space | - | - | -
Pyoverdine  P putida specific  exchange | Pyoverdine P putida specific <-> | extracellular space | - | - | -
Quinate exchange | Quinate <-> | extracellular space | - | - | -
D-Ribose exchange | D-Ribose <-> | extracellular space | - | - | -
Riboflavin exchange | Riboflavin C17H20N4O6 <-> | extracellular space | - | - | -
L-Serine exchange | L-Serine <-> | extracellular space | - | - | -
Spermidine exchange | Spermidine <-> | extracellular space | - | - | -
Succinate exchange | Succinate <-> | extracellular space | - | - | -
L-tartrate exchange | L-tartrate <-> | extracellular space | - | - | -
Taurine exchange | Taurine <-> | extracellular space | - | - | -
EX_tgt_e | Tagatose <-> | extracellular space | - | - | -
Thiamin exchange | Thiamin <-> | extracellular space | - | - | -
L-Threonine exchange | L-Threonine <-> | extracellular space | - | - | -
Thymine exchange | Thymine <-> | extracellular space | - | - | -
EX_tmam_e | Trimethylamine <-> | extracellular space | - | - | -
Trehalose exchange | Trehalose <-> | extracellular space | - | - | -
L-Tryptophan exchange | L-Tryptophan <-> | extracellular space | - | - | -
Tetradecanoate (n-C14:0) exchange | Tetradecanoate (n-C14:0) <-> | extracellular space | - | - | -
L-Tyrosine exchange | L-Tyrosine <-> | extracellular space | - | - | -
EX_uaccg_e | UDP-N-acetyl-3-O-(1-carboxyvinyl)-D-glucosamine <-> | extracellular space | - | - | -
Undecaprenyl diphosphate exchange | Undecaprenyl diphosphate <-> | extracellular space | - | - | -
Undecaprenyl phosphate exchange | Undecaprenyl phosphate <-> | extracellular space | - | - | -
Uracil exchange | Uracil <-> | extracellular space | - | - | -
Urea exchange | Urea <-> | extracellular space | - | - | -
L-Valine exchange | L-Valine <-> | extracellular space | - | - | -
Xanthine exchange | Xanthine <-> | extracellular space | - | - | -
D-Xylose exchange | D-Xylose <-> | extracellular space | - | - | -
Zinc exchange | Zinc <-> | extracellular space | - | - | -

Genes: ZS_bin_21_GM000559, ZS_bin_21_GM000965